One carbon pool by folate in Lactiplantibacillus plantarum WCFS1
Subsystem of model_lp7 (SystemsBioinformatics/pub-data), a genome-scale metabolic model of Lactiplantibacillus plantarum WCFS1. It holds 13 reactions and 9 genes.

1. R02101 (dUMP+5,10-Methylenetetrahydrofolate<=>Dihydrofolate+dTMP)
   5,10-Methylenetetrahydrofolate + dUMP <-> Dihydrofolate + dTMP  (C 00001)
   Genes: lp_1870

2. R00939 (Tetrahydrofolate+NADP+<=>Dihydrofolate+NADPH+H+)
   NADP+ + Tetrahydrofolate <-> NADPH + Dihydrofolate + H+  (C 00001)
   Genes: lp_2826

3. R00936 (Tetrahydrofolate+NAD+<=>Dihydrofolate+NADH+H+)
   NAD+ + Tetrahydrofolate <-> Dihydrofolate + H+ + NADH  (C 00001)
   Genes: lp_2826

4. R02235 (Dihydrofolate+NAD+<=>Folate+NADH+H+)
   NAD+ + Dihydrofolate <-> Folate + H+ + NADH  (C 00001)
   Genes: lp_2826

5. R00940 (Tetrahydrofolate+2NADP+<=>Folate+2NADPH+2H+)
   2 NADP+ + Tetrahydrofolate <-> 2 NADPH + Folate + 2 H+  (C 00001)
   Genes: lp_2826

6. R00937 (Tetrahydrofolate+2NAD+<=>Folate+2NADH+2H+)
   2 NAD+ + Tetrahydrofolate <-> Folate + 2 H+ + 2 NADH  (C 00001)
   Genes: lp_2826

7. R02236 (Dihydrofolate+NADP+<=>Folate+NADPH+H+)
   NADP+ + Dihydrofolate <-> NADPH + Folate + H+  (C 00001)
   Genes: lp_2826

8. R02301 (ATP+Folinicacid+H+<=>ADP+Orthophosphate+5,10-Methenyltetrahydrofolate)
   Folinic acid + ATP + H+ <-> 5,10-Methenyltetrahydrofolate + ADP + Orthophosphate  (C 00001)
   Genes: lp_1570 or lp_0072 or lp_0320

9. R01655 (5,10-Methenyltetrahydrofolate+H2O<=>10-Formyltetrahydrofolate+H+)
   5,10-Methenyltetrahydrofolate + H2O <-> 10-Formyltetrahydrofolate + H+  (C 00001)
   Genes: lp_1599

10. R04560 (10-Formyltetrahydrofolate+1-(5'-Phosphoribosyl)-5-amino-4-imidazolecarboxamide<=>Tetrahydrofolate+1-(5'-Phosphoribosyl)-5-formamido-4-imidazolecarboxamide)
   10-Formyltetrahydrofolate + 1-(5''-Phosphoribosyl)-5-amino-4-imidazolecarboxamide <-> 1-(5''-Phosphoribosyl)-5-formamido-4-imidazolecarboxamide + Tetrahydrofolate  (C 00001)
   Genes: lp_2720

11. R03940 (L-Methionyl-tRNA+10-Formyltetrahydrofolate<=>Tetrahydrofolate+N-Formylmethionyl-tRNA)
   L-Methionyl-tRNA + 10-Formyltetrahydrofolate <-> N-Formylmethionyl-tRNA + Tetrahydrofolate  (C 00001)
   Genes: lp_1616

12. R00943 (Tetrahydrofolate+Formate+ATP<=>ADP+Orthophosphate+10-Formyltetrahydrofolate)
   Formate + Tetrahydrofolate + ATP <-> 10-Formyltetrahydrofolate + ADP + Orthophosphate  (C 00001)
   Genes: lp_1779

13. R01220 (5,10-Methylenetetrahydrofolate+NADP+<=>5,10-Methenyltetrahydrofolate+NADPH)
   NADP+ + 5,10-Methylenetetrahydrofolate <-> 5,10-Methenyltetrahydrofolate + NADPH  (C 00001)
   Genes: lp_1599

Genes: lp_1870, lp_1599, lp_2720, lp_1570, lp_0072, lp_0320, lp_1616, lp_2826, lp_1779